28118.6 (emmamglass/Bacterial_Pathogens_GENRE_Database): Ubiquinone and other terpenoid-quinone biosynthesis
Organism: Odoribacter splanchnicus
22 reactions and 21 genes.
The model file names no subsystems; reactions are grouped by the subsystem or pathway that their identifiers have in BiGG, VMH, KEGG or MetaCyc, so a group may be only a fragment of its pathway.
Gene identifiers with a prefix, such as osp:Odosp_0149, appear to be sequence matches in KEGG and can belong to other species.

reaction | equation | compartment | EC | gene rule | PMID
R08774 | 2-Polyprenyl-6-methoxy-1,4-benzoquinone + S-Adenosyl-L-methionine <-> 2-Polyprenyl-3-methyl-6-methoxy-1,4-benzoquinone + S-Adenosyl-homocysteine + H+ | cytosol | 2.1.1.201 | osp:Odosp_0149 or fek:C1H87_06915 | -
S-Adenosyl-L-Methione:Demethylmenaquinone Methyltransferase | 2dmmq7 + S-Adenosyl-L-methionine <-> mql7 + S-Adenosyl-homocysteine + H+ | cytosol | 2.1.1.163 | osp:Odosp_0149 or fek:C1H87_06915 | -
S-adenosyl-L-methione:demethylmenaquinol methyltransferase | Demethylmenaquinol + S-Adenosyl-L-methionine <-> Menaquinol + S-Adenosyl-homocysteine + H+ | cytosol | 2.1.1.163 | osp:Odosp_0149 or fek:C1H87_06915 | -
R05614 | 2-Octaprenyl-3-methyl-5-hydroxy-6-methoxy-1,4-benzoquinone + S-Adenosyl-L-methionine <-> Ubiquinone-8 + S-Adenosyl-homocysteine + 3 H+ | cytosol | 2.1.1.64 | nmj:NM96_12445 or meu:ACJ67_07120 | -
S-Adenosyl-L-Methionine:3-(All-Trans-Octaprenyl)Benzene-1,2-Diol 2-O-Methyltransferase | 2-Octaprenyl-6-hydroxyphenol + S-Adenosyl-L-methionine <-> 2-Octaprenyl-6-methoxyphenol + S-Adenosyl-homocysteine + H+ | cytosol | 2.1.1.222 | nmj:NM96_12445 or meu:ACJ67_07120 | -
S-Adenosyl-L-Methionine:3-Polyprenylcatechol 1-O-Methyltransferase; | 3-Polyprenylcatechol + S-Adenosyl-L-methionine <-> 2-Polyprenyl-6-methoxyphenol + S-Adenosyl-homocysteine + H+ | cytosol | 2.1.1.-, 2.1.1.222 | nmj:NM96_12445 or meu:ACJ67_07120 | -
R08781 | 2-Polyprenyl-3-methyl-5-hydroxy-6-methoxy-1,4-benzoquinone + S-Adenosyl-L-methionine <-> S-Adenosyl-homocysteine + Q | cytosol | 2.1.1.114, 2.1.1.64 | nmj:NM96_12445 or meu:ACJ67_07120 | -
Nadh:Menaquinone Oxidoreductase | NADH + H+ + mql7 <-> NAD + Menaquinol | cytosol | 1.6.5.2 | dat:HRM2_16600 or osp:Odosp_1747 | -
rxn03397_c | 2-Octaprenyl-6-methoxy-1,4-benzoquinone + S-Adenosyl-L-methionine -> 2-Octaprenyl-3-methyl-6-methoxy-1,4-benzoquinone + S-Adenosyl-homocysteine + H+ | cytosol | 2.1.1.201 | osp:Odosp_0149 or fek:C1H87_06915 | -
Menf | Chorismate <-> Isochorismate | cytosol | 5.4.4.2, 5.4.99.6 | buy:D8S85_12785 | -
Sephchc Synthase | 2-Oxoglutarate + H+ + Isochorismate -> CO2 + 2-Succinyl-5-enolpyruvyl-6-hydroxy-3-cyclohexene-1-carboxylate | cytosol | 2.2.1.9 | osp:Odosp_0382 | -
5-Enolpyruvoyl-6-Hydroxy-2-Succinylcyclohex-3-Ene-1-Carboxylate Pyruvate-Lyase [(1R,6R)-6-Hydroxy-2-Succinylcyclohexa-2,4-Diene-1-Carboxylate-Forming] | 2-Succinyl-5-enolpyruvyl-6-hydroxy-3-cyclohexene-1-carboxylate -> SHCHC + Pyruvate | cytosol | 4.2.99.20 | cli:Clim_2049 | -
(1R,6R)-6-hydroxy-2-succinylcyclohexa-2,4-diene-1-carboxylate hydrolyase (2-succinylbenzoate-forming) | SHCHC -> Succinylbenzoate + H2O | cytosol | 4.2.1.113 | gaa:HX109_15675 | -
O-Succinylbenzoate:CoA ligase (AMP-forming) | Succinylbenzoate + ATP + CoA -> Succinylbenzoyl-CoA + PPi + AMP + H+ | cytosol | 6.2.1.26 | osp:Odosp_0385 | -
Naphthoate Synthase | Succinylbenzoyl-CoA + H+ <-> H2O + 1,4-Dihydroxy-2-naphthoyl-CoA | cytosol | 4.1.3.36 | osp:Odosp_0383 | -
1,4-dihydroxy-2-naphthoyl-CoA hydrolase | 1,4-Dihydroxy-2-naphthoyl-CoA + H2O -> 1-4-Dihydroxy-2-naphthoate + CoA + H+ | cytosol | 3.1.2.28 | osp:Odosp_0557 | -
rxn04673 | Phytyl diphosphate + 1-4-Dihydroxy-2-naphthoate -> Demethylphylloquinone + CO2 + PPi + 2 H+ | cytosol | 2.5.1.- | osp:Odosp_0150 | -
rxn04674 | Demethylphylloquinone + S-Adenosyl-L-methionine -> Vitamin K1 + S-Adenosyl-homocysteine + H+ | cytosol | 2.1.1.163 | osp:Odosp_0149 or fek:C1H87_06915 | -
Nadh:Phylloquinone Oxidoreductase | Vitamin K1 + AH2 <-> Phytonadiol + A | cytosol | 1.6.5.2 | dat:HRM2_16600 or osp:Odosp_1747 | -
Tyrosine Transaminase | 2-Oxoglutarate + L-Tyrosine <-> p-hydroxyphenylpyruvate + L-Glutamate | cytosol | 2.6.1.1, 2.6.1.5, 2.6.1.57 | osp:Odosp_3549 or osp:Odosp_2101 or osp:Odosp_2707 or gac:GACE_1453 or osp:Odosp_3285 | -
chorismate pyruvate-lyase (4-hydroxybenzoate-forming) | Chorismate -> 4-Hydroxybenzoate + Pyruvate | cytosol | 4.1.3.40 | tmb:Thimo_0664 | -
4-Hydroxybenzoyl-CoA hydrolase | 4-Hydroxybenzoyl-CoA + H2O -> CoA + H+ + 4-Hydroxybenzoate | cytosol | 3.1.2.23 | mhyd:GTQ55_04770 | -